378_genome (pavan-kumar-s/community_modelling): diacylglycerol biosynthesis (PUFA enrichment in oilseed)
Organism: an organism or community that the file does not name
4 reactions.

- CDPcholine + 1,2-Diacyl-sn-glycerol -> H+ + CMP + Lecithin in the cytosol. CDP-choline:1,2-diacyl-sn-glycerol cholinephosphotransferase (EC 2.7.8.2, 2.7.8.16), no gene assigned.
- CDPcholine + 1-Alkyl-2-acetyl-sn-glycerol <-> H+ + CMP + 2-Acetyl-1-alkyl-sn-glycero-3-phosphocholine in the cytosol. CDP-choline:1-alkyl-2-acetylglycerol cholinephosphotransferase (EC 2.7.8.2, 2.7.8.16), no gene assigned.
- CMP-2-trimethylaminoethylphosphonate + 1,2-Diacyl-sn-glycerol <-> H+ + CMP + Diacylglyceryl-2-trimethylaminoethylphosphonate in the cytosol. CMP-N-trimethyl-2-aminoethylphosphonate:1,2-diacylglycerol cholinephosphotransferase (EC 2.7.8.2, 2.7.8.16), no gene assigned.
- CDPcholine + 1-Alkyl-2-acylglycerol <-> H+ + CMP + 1-Radyl-2-acyl-sn-glycero-3-phosphocholine in the cytosol. rxn07266 (EC 2.7.8.2, 2.7.8.16), no gene assigned.